One subsystem of AGORA2 Escherichia coli EC1866, a genome-scale metabolic model of Escherichia coli EC1866, version 2.01: 184 reactions and 5 genes.

1. 1-hydroxy S-ibuprofen beta-glucuronidase
   1-hydroxy S-ibuprofen-glucuronide + H2O → 1-hydroxy S-ibuprofen + D-glucuronate + H+  (cytosol)
   Genes: 1005551.3.1887_56.peg or 1005551.3.1888_56.peg

2. 1-OH-midazolam-glucuronide beta-glucuronidase
   1-OH-midazolam-glucuronide + H2O → 1-OH-midazolam + D-glucuronate  (cytosol)
   Genes: 1005551.3.1887_56.peg or 1005551.3.1888_56.peg

3. 2-hydroxy-atorvastatin-acyl-glucuronide beta-glucuronidase
   2-hydroxy-atorvastatin-acyl-glucuronide + H2O → 2-hydroxy-atorvastatin-acid / ortho-hydroxy-atorvastatin acid + D-glucuronate + H+  (cytosol)
   Genes: 1005551.3.1887_56.peg or 1005551.3.1888_56.peg

4. 2-hydroxy-atorvastatin-lactone-glucuronide beta-glucuronidase
   2-hydroxy-atorvastatin-lactone-glucuronide + H2O → 2-hydroxy-atorvastatin-lactone / ortho-hydroxy-atorvastatin lactone + D-glucuronate  (cytosol)
   Genes: 1005551.3.1887_56.peg or 1005551.3.1888_56.peg

5. 2-hydroxy-S-ibuprofen beta-glucuronidase
   2-hydroxy S-ibuprofen-glucuronide + H2O → 2-hydroxy-S-ibuprofen + D-glucuronate + H+  (cytosol)
   Genes: 1005551.3.1887_56.peg or 1005551.3.1888_56.peg

6. 2-Hydroxy Carbamazepine Glucuronide beta-glucuronidase
   2-Hydroxy Carbamazepine Glucuronide + H2O → 2-Hydroxycarbamazepine + D-glucuronate  (cytosol)
   Genes: 1005551.3.1887_56.peg or 1005551.3.1888_56.peg

7. 2-Hydroxymetronidazole Glucuronide beta-glucuronidase
   2-Hydroxymetronidazole Glucuronide + H2O → 2-Hydroxymetronidazole + D-glucuronate  (cytosol)
   Genes: 1005551.3.1887_56.peg or 1005551.3.1888_56.peg

8. 3-hydroxy S-ibuprofen beta-glucuronidase
   3-hydroxy S-ibuprofen-glucuronide + H2O → 3-hydroxy S-ibuprofen + D-glucuronate + H+  (cytosol)
   Genes: 1005551.3.1887_56.peg or 1005551.3.1888_56.peg

9. 3-Hydroxy Carbamazepine Glucuronide beta-glucuronidase
   3-Hydroxy Carbamazepine Glucuronide + H2O → 3-Hydroxycarbamazepine + D-glucuronate  (cytosol)
   Genes: 1005551.3.1887_56.peg or 1005551.3.1888_56.peg

10. 3-Hydroxydesloratadine Glucuronide beta-glucuronidase
   3-Hydroxydesloratadine Glucuronide + H2O → 3-Hydroxydesloratadine + D-glucuronate  (cytosol)
   Genes: 1005551.3.1887_56.peg or 1005551.3.1888_56.peg

11. 3-Hydroxy N-Desethylamiodarone Glucuronide (3-Hydroxy_MDEA_Glc) (M15) beta-glucuronidase
   3-Hydroxy N-Desethylamiodarone Glucuronide (3-Hydroxy_MDEA_Glc) (M15) + H2O → 3-Hydroxy N-Desethylamiodarone (3-Hydroxy_MDEA) (M8) + D-glucuronate  (cytosol)
   Genes: 1005551.3.1887_56.peg or 1005551.3.1888_56.peg

12. 3-Hydroxymorphinan O-Glucuronide beta-glucuronidase
   3-Hydroxymorphinan O-Glucuronide + H2O → 3-Hydroxymorphinan + D-glucuronate  (cytosol)
   Genes: 1005551.3.1887_56.peg or 1005551.3.1888_56.peg

13. 4-Dehydroxytempol 1-O-Glucuronide beta-glucuronidase
   4-Dehydroxytempol 1-O-Glucuronide + H2O → 4-Dehydroxytempol + D-glucuronate + H+  (cytosol)
   Genes: 1005551.3.1887_56.peg or 1005551.3.1888_56.peg

14. 4-OH-midazolam-glucuronide beta-glucuronidase
   4-OH-midazolam-glucuronide + H2O → 4-OH-midazolam + D-glucuronate  (cytosol)
   Genes: 1005551.3.1887_56.peg or 1005551.3.1888_56.peg

15. 4-Hydroxydiclofenac Glucuronide beta-glucuronidase
   4-Hydroxydiclofenac Glucuronide + H2O → 4-Hydroxydiclofenac + D-glucuronate + H+  (cytosol)
   Genes: 1005551.3.1887_56.peg or 1005551.3.1888_56.peg

16. 4-Hydroxybenzyl Ketoprofen Glucuronide beta-glucuronidase
   4-Hydroxybenzyl Ketoprofen Glucuronide + H2O → 4-Hydroxybenzyl Ketoprofen + D-glucuronate + H+  (cytosol)
   Genes: 1005551.3.1887_56.peg or 1005551.3.1888_56.peg

17. 4-Hydroxy Levamisole Glucuronide beta-glucuronidase
   4-Hydroxy Levamisole Glucuronide + H2O → 4-Hydroxy Levamisole (M1) + D-glucuronate  (cytosol)
   Genes: 1005551.3.1887_56.peg or 1005551.3.1888_56.peg

18. 4-Hydroxymethamphetamine Glucuronide beta-glucuronidase
   4-Hydroxymethamphetamine Glucuronide + H2O → 4-Hydroxymethamphetamine + D-glucuronate + H+  (cytosol)
   Genes: 1005551.3.1887_56.peg or 1005551.3.1888_56.peg

19. 4-Hydroxypropranolol Glucuronide beta-glucuronidase
   4-Hydroxypropranolol Glucuronide + H2O → 4-Hydroxypropanolol + D-glucuronate  (cytosol)
   Genes: 1005551.3.1887_56.peg or 1005551.3.1888_56.peg

20. 4-Hydroxy Triazolam Glucuronide beta-glucuronidase
   4-Hydroxy Triazolam Glucuronide + H2O → 4-Hydroxytriazolam + D-glucuronate  (cytosol)
   Genes: 1005551.3.1887_56.peg or 1005551.3.1888_56.peg

21. 4-Hydroxyvoriconazole Glucuronide beta-glucuronidase
   4-Hydroxyvoriconazole Glucuronide + H2O → 4-Hydroxyvoriconazole + D-glucuronate + H+  (cytosol)
   Genes: 1005551.3.1887_56.peg or 1005551.3.1888_56.peg

22. 5-hydroxy-fluvastatin-glucuronide beta-glucuronidase
   5-hydroxy-fluvastatin-glucuronide + H2O → 5-hydroxy-fluvastatin + D-glucuronate  (cytosol)
   Genes: 1005551.3.1887_56.peg or 1005551.3.1888_56.peg

23. 5-Hydroxy-Sulfapyridine-O-Glucuronide beta-glucuronidase
   5-Hydroxy-Sulfapyridine-O-Glucuronide + H2O → 5-Hydroxy-Sulfapyridine + D-glucuronate + H+  (cytosol)
   Genes: 1005551.3.1887_56.peg or 1005551.3.1888_56.peg

24. 6-beta-OH-gliclazide-glucuronide beta-glucuronidase
   6-beta-OH-gliclazide-glucuronide + H2O → 6-beta-OH-gliclazide + D-glucuronate  (cytosol)
   Genes: 1005551.3.1887_56.peg or 1005551.3.1888_56.peg

25. 6-hydroxy-fluvastatin-glucuronide beta-glucuronidase
   6-hydroxy-fluvastatin-glucuronide + H2O → 6-hydroxy-fluvastatin + D-glucuronate  (cytosol)
   Genes: 1005551.3.1887_56.peg or 1005551.3.1888_56.peg

26. 7-beta-OH-gliclazide beta-glucuronidase
   7-beta-OH-gliclazide-glucuronide + H2O → 7-beta-OH-gliclazide + D-glucuronate  (cytosol)
   Genes: 1005551.3.1887_56.peg or 1005551.3.1888_56.peg

27. 7-hydroxy-Efavirenz Glucuronide beta-glucuronidase
   7-hydroxy-Efavirenz Glucuronide + H2O → 7-hydroxy-Efavirenz + D-glucuronate + H+  (cytosol)
   Genes: 1005551.3.1887_56.peg or 1005551.3.1888_56.peg

28. 8 14-Dihydroxyefavirenz Glucuronide beta-glucuronidase
   8,14-Dihydroxyefavirenz Glucuronide + H2O → 8,14-Dihydroxyefavirenz + D-glucuronate + H+  (cytosol)
   Genes: 1005551.3.1887_56.peg or 1005551.3.1888_56.peg

29. 8-hydroxy-Efavirenz Glucuronide beta-glucuronidase
   8-hydroxy-Efavirenz Glucuronide + H2O → 8-hydroxy-Efavirenz + D-glucuronate + H+  (cytosol)
   Genes: 1005551.3.1887_56.peg or 1005551.3.1888_56.peg

30. 5-aminosalicylic acid acetylation
   5-Aminosalicylic Acid (Mesalamine) + Acetyl-CoA → N-Acetyl-5-Aminosalicylic Acid + CoA  (cytosol)
   Genes: 1005551.3.1698_48.peg or 1005551.3.1699_48.peg

31. Acetaminophen glucuronide beta-glucuronidase
   Acetaminophen glucuronide + H2O → acetaminophen/ paracetamol + D-glucuronate  (cytosol)
   Genes: 1005551.3.1887_56.peg or 1005551.3.1888_56.peg

32. Acetaminophen Glucuronide beta-glucuronidase
   Acetaminophen Glucuronide + H2O → acetaminophen/ paracetamol + D-glucuronate  (cytosol)
   Genes: 1005551.3.1887_56.peg or 1005551.3.1888_56.peg

33. Acetyl 4-Aminobenzoylglycine Glucuronide beta-glucuronidase
   Acetyl 4-Aminobenzoylglycine Glucuronide + H2O → Acetyl 4-Aminobenzoylglycine + D-glucuronate  (cytosol)
   Genes: 1005551.3.1887_56.peg or 1005551.3.1888_56.peg

34. Glycerone Phosphate Phosphohydrolase (Fostamatinib), periplasmatic
   O2 [periplasm] + R788 (Fostamatinib) [periplasm] → CO2 [periplasm] + H+ [cytosol] + phosphate [cytosol] + R406 [periplasm]

35. 4-Hydroxyalprazolam Glucuronide beta-glucuronidase
   4-Hydroxyalprazolam Glucuronide + H2O → 4-Hydroxyalprazolam + D-glucuronate  (cytosol)
   Genes: 1005551.3.1887_56.peg or 1005551.3.1888_56.peg

36. Alpha-Hydroxyalprazolam Glucuronide beta-glucuronidase
   Alpha-Hydroxyalprazolam Glucuronide + H2O → Alpha-Hydroxyalprazolam + D-glucuronate  (cytosol)
   Genes: 1005551.3.1887_56.peg or 1005551.3.1888_56.peg

37. Desmethylalfentanil Glucuronide (AM14 Glucuronide) beta-glucuronidase
   Desmethylalfentanil Glucuronide (AM14 Glucuronide) + H2O → Desmethylalfentanil (AM14) + D-glucuronate + H+  (cytosol)
   Genes: 1005551.3.1887_56.peg or 1005551.3.1888_56.peg

38. AM1c-glucuronide (cyclosporine) beta-glucuronidase
   AM1c-glucuronide (cyclosporine) + H2O → AM1c (cyclosporine) + D-glucuronate  (cytosol)
   Genes: 1005551.3.1887_56.peg or 1005551.3.1888_56.peg

39. N-(4-Hydroxyphenyl)Propanamide Glucuronide (AM5 Glucuronide) beta-glucuronidase
   N-(4-Hydroxyphenyl)Propanamide Glucuronide (AM5 Glucuronide) + H2O → N-(4-Hydroxyphenyl)Propanamide (AM5) + D-glucuronate + H+  (cytosol)
   Genes: 1005551.3.1887_56.peg or 1005551.3.1888_56.peg

40. Desmethylnoralfentanil Glucuronide (AM6 Glucuronide) beta-glucuronidase
   Desmethylnoralfentanil Glucuronide (AM6 Glucuronide) + H2O → Desmethylnoralfentanil (AM6) + D-glucuronate + H+  (cytosol)
   Genes: 1005551.3.1887_56.peg or 1005551.3.1888_56.peg

41. Carboxylamiodarone Glucuronide (M19) beta-glucuronidase
   Carboxylamiodarone Glucuronide (M19) + H2O → Carboxylamiodarone (M12) + D-glucuronate + H+  (cytosol)
   Genes: 1005551.3.1887_56.peg or 1005551.3.1888_56.peg

42. Amiodarone Glucuronide (M16) beta-glucuronidase
   Amiodarone Glucuronide (M16) + H2O → Amiodarone + D-glucuronate + H+  (cytosol)
   Genes: 1005551.3.1887_56.peg or 1005551.3.1888_56.peg

43. Amantadine M6 Glucuronide beta-glucuronidase
   Amantadine M6 Glucuronide + H2O → Oxidation Product Of M3 M6 + D-glucuronate  (cytosol)
   Genes: 1005551.3.1887_56.peg or 1005551.3.1888_56.peg

44. 4-Aminobenzoylglycine Glucuronide beta-glucuronidase
   4-Aminobenzoylglycine Glucuronide + H2O → 4-Aminobenzoylglycine + D-glucuronate  (cytosol)
   Genes: 1005551.3.1887_56.peg or 1005551.3.1888_56.peg

45. atorvastatin-acyl-glucuronide / G2 beta-glucuronidase
   atorvastatin-acyl-glucuronide / G2 → atorvastatin-lactone + D-glucuronate  (cytosol)
   Genes: 1005551.3.1887_56.peg or 1005551.3.1888_56.peg

46. atorvastatin-ether-glucuronide -G1 beta-glucuronidase
   atorvastatin-ether-glucuronide -G1 + 2 H2O → atorvastatin-acid + 2 D-glucuronate  (cytosol)
   Genes: 1005551.3.1887_56.peg or 1005551.3.1888_56.peg

47. atorvastatin-lactone-ether-glucuronide / G3 beta-glucuronidase
   atorvastatin-lactone-ether-glucuronide / G3 + H2O → atorvastatin-lactone + D-glucuronate  (cytosol)
   Genes: 1005551.3.1887_56.peg or 1005551.3.1888_56.peg

48. Bis-(P-Hydroxy-Phenyl)-Pyridyl-2-Methane Glucuronide beta-glucuronidase
   Bis-(P-Hydroxy-Phenyl)-Pyridyl-2-Methane Glucuronide + H2O → (Bis-(P-Hydroxyphenyl)-Pyridyl-2-Methane + D-glucuronate + H+  (cytosol)
   Genes: 1005551.3.1887_56.peg or 1005551.3.1888_56.peg

49. BILR M10 beta-glucuronidase
   BILR M10 + H2O → BILR 355 + D-glucuronate + H+  (cytosol)
   Genes: 1005551.3.1887_56.peg or 1005551.3.1888_56.peg

50. BILR M12 beta-glucuronidase
   BILR M12 + H2O → BILR M7 + D-glucuronate + H+  (cytosol)
   Genes: 1005551.3.1887_56.peg or 1005551.3.1888_56.peg

51. BILR M15 beta-glucuronidase
   BILR M15 + H2O → BILR M14 + D-glucuronate + H+  (cytosol)
   Genes: 1005551.3.1887_56.peg or 1005551.3.1888_56.peg

52. BILR M16 beta-glucuronidase
   BILR M16 + H2O → BILR 355 + D-glucuronate + H+  (cytosol)
   Genes: 1005551.3.1887_56.peg or 1005551.3.1888_56.peg

53. Bosentan Glucuronide beta-glucuronidase
   Bosentan Glucuronide + H2O → Bosentan + D-glucuronate + H+  (cytosol)
   Genes: 1005551.3.1887_56.peg or 1005551.3.1888_56.peg

54. Benzoic Acid Glucuronide beta-glucuronidase
   Benzoic Acid Glucuronide + H2O → benzoate + D-glucuronate + H+  (cytosol)
   Genes: 1005551.3.1887_56.peg or 1005551.3.1888_56.peg

55. Chloramphenicol Microbiota nitroreduction, periplasmatic
   Chloramphenicol [periplasm] + H+ [cytosol] + NADPH [cytosol] ⇌ H2O [cytosol] + NADP+ [cytosol] + Nitrosochloramphenicol [periplasm]

56. S-carboxy ibuprofen beta-glucuronidase
   S-carboxy ibuprofen glucuronide + H2O → S-carboxy ibuprofen + D-glucuronate + H+  (cytosol)
   Genes: 1005551.3.1887_56.peg or 1005551.3.1888_56.peg

57. Carbamazepine Glucuronide beta-glucuronidase
   Carbamazepine Glucuronide + H2O → Carbamazepine + D-glucuronate  (cytosol)
   Genes: 1005551.3.1887_56.peg or 1005551.3.1888_56.peg

58. Cytochrome Cbb3 oxidase (Ubiquinol), periplasmatic
   4 H+ [cytosol] + 0.5 O2 [cytosol] + Ubiquinol-8 [cytosol] → H2O [cytosol] + 4 H+ [periplasm] + Ubiquinone-8 [cytosol]

59. CD6168 Glucuronide beta-glucuronidase
   CD6168 Glucuronide + H2O → CD6168 + D-glucuronate + 2 H+  (cytosol)
   Genes: 1005551.3.1887_56.peg or 1005551.3.1888_56.peg

60. Chloramphenicol 3-Glucuronide beta-glucuronidase
   Chloramphenicol 3-Glucuronide + H2O → Chloramphenicol + D-glucuronate  (cytosol)
   Genes: 1005551.3.1887_56.peg or 1005551.3.1888_56.peg

61. Carboxycelecoxib Glucuronide beta-glucuronidase
   Carboxycelecoxib Glucuronide + H2O → Carboxycelecoxib + D-glucuronate + H+  (cytosol)
   Genes: 1005551.3.1887_56.peg or 1005551.3.1888_56.peg

62. Celecoxib Glucuronide beta-glucuronidase
   Celecoxib Glucuronide + H2O → Celecoxib + D-glucuronate  (cytosol)
   Genes: 1005551.3.1887_56.peg or 1005551.3.1888_56.peg

63. Clopidogrel Acyl-Beta-D-Glucuronide beta-glucuronidase
   Clopidogrel Acyl-Beta-D-Glucuronide + H2O → Clopidogrel Carboxylic Acid + D-glucuronate  (cytosol)
   Genes: 1005551.3.1887_56.peg or 1005551.3.1888_56.peg

64. cerivastatin-M1-glucuronide beta-glucuronidase
   cerivastatin-M1-glucuronide + H2O → cerivastatin-M1 + D-glucuronate  (cytosol)
   Genes: 1005551.3.1887_56.peg or 1005551.3.1888_56.peg

65. cerivastatin-M23-glucuronide beta-glucuronidase
   cerivastatin-M23-glucuronide + H2O → cerivastatin-M23 + D-glucuronate  (cytosol)
   Genes: 1005551.3.1887_56.peg or 1005551.3.1888_56.peg

66. Clonazepam Microbiota nitroreduction, periplasmatic
   Clonazepam [periplasm] + 3 H+ [cytosol] + 3 NADPH [cytosol] ⇌ 7-Aminoclonazepam [periplasm] + 2 H2O [cytosol] + 3 NADP+ [cytosol]

67. Deaminated Amiodarone Glucuronide (M14) beta-glucuronidase
   Deaminated Amiodarone Glucuronide (M14) + H2O → Deaminated Amiodarone (M5) + D-glucuronate  (cytosol)
   Genes: 1005551.3.1887_56.peg or 1005551.3.1888_56.peg

68. Diclofenac Acyl Glucuronide beta-glucuronidase
   Diclofenac Acyl Glucuronide + H2O → Diclofenac + D-glucuronate + H+  (cytosol)
   Genes: 1005551.3.1887_56.peg or 1005551.3.1888_56.peg

69. Di-N-Desethylamiodarone Glucuronide Conjugate (DDEA_Glc) beta-glucuronidase
   Di-N-Desethylamiodarone Glucuronide Conjugate (DDEA_Glc) + H2O → Di-N-Desethylamiodarone (DDEA) + D-glucuronate  (cytosol)
   Genes: 1005551.3.1887_56.peg or 1005551.3.1888_56.peg

70. Desmethylastemozole Glucuronide beta-glucuronidase
   Desmethylastemozole Glucuronide + H2O → Desmethylastemizole + D-glucuronate  (cytosol)
   Genes: 1005551.3.1887_56.peg or 1005551.3.1888_56.peg

71. Digoxin 16-Glucuronide beta-glucuronidase
   Digoxin 16-Glucuronide + H2O → Digoxin + D-glucuronate + H+  (cytosol)
   Genes: 1005551.3.1887_56.peg or 1005551.3.1888_56.peg

72. Deleobuvir Glucuronide beta-glucuronidase
   Deleobuvir Glucuronide + H2O → Deleobuvir + D-glucuronate + 2 H+  (cytosol)
   Genes: 1005551.3.1887_56.peg or 1005551.3.1888_56.peg

73. Donepezil Metabolite M11 beta-glucuronidase
   Donepezil Metabolite M11 + H2O → 6-O-Desmethyldonepezil + D-glucuronate  (cytosol)
   Genes: 1005551.3.1887_56.peg or 1005551.3.1888_56.peg

74. Donepezil Metabolite M12 beta-glucuronidase
   Donepezil Metabolite M12 + H2O → 5-O-Desmethyl Donepezil + D-glucuronate  (cytosol)
   Genes: 1005551.3.1887_56.peg or 1005551.3.1888_56.peg

75. Donepezil Metabolite M13 beta-glucuronidase
   Donepezil Metabolite M13 + H2O → Donepezil Metabolite M9 + D-glucuronate  (cytosol)
   Genes: 1005551.3.1887_56.peg or 1005551.3.1888_56.peg

76. Donepezil Metabolite M14 beta-glucuronidase
   Donepezil Metabolite M14 + H2O → Donepezil Metabolite M9 + D-glucuronate  (cytosol)
   Genes: 1005551.3.1887_56.peg or 1005551.3.1888_56.peg

77. Etravarine Dihydroxylated Glucuronide beta-glucuronidase
   Etravarine Dihydroxylated Glucuronide + H2O → Etravarine Dihydroxylated (M4, M5, M6) + D-glucuronate + H+  (cytosol)
   Genes: 1005551.3.1887_56.peg or 1005551.3.1888_56.peg

78. Dihydroxyvoriconazole Glucuronide beta-glucuronidase
   Dihydroxyvoriconazole Glucuronide + H2O → Dihydroxyvoriconazole + D-glucuronate + H+  (cytosol)
   Genes: 1005551.3.1887_56.peg or 1005551.3.1888_56.peg

79. Dextrorphan O-Glucuronide beta-glucuronidase
   Dextrorphan O-Glucuronide + H2O → Dextrorphan + D-glucuronate + H+  (cytosol)
   Genes: 1005551.3.1887_56.peg or 1005551.3.1888_56.peg

80. Efavirenz Glucuronide beta-glucuronidase
   Efavirenz Glucuronide + H2O → Efavirenz + D-glucuronate + H+  (cytosol)
   Genes: 1005551.3.1887_56.peg or 1005551.3.1888_56.peg

81. Eltrombopag Glucuronide (M2) beta-glucuronidase
   Eltrombopag Glucuronide (M2) + H2O → Eltrombopag + D-glucuronate + H+  (cytosol)
   Genes: 1005551.3.1887_56.peg or 1005551.3.1888_56.peg

82. Eltrombopag M4 (Glucuronide Conjugate) beta-glucuronidase
   Eltrombopag M4 (Glucuronide Conjugate) + H2O → D-glucuronate + H+ + Sb_Y (Intermediate Of M4)  (cytosol)
   Genes: 1005551.3.1887_56.peg or 1005551.3.1888_56.peg

83. Estradiol-17-glucuronide beta-glucuronidase
   17beta-estradiol 3-glucosiduronic acid + H2O → Estradiol c + D-glucuronate + H+  (cytosol)
   Genes: 1005551.3.1887_56.peg or 1005551.3.1888_56.peg

84. Estriol-16-glucuronide beta-glucuronidase
   16-Glucuronide-estriol + H2O → Estriol c + D-glucuronate + H+  (cytosol)
   Genes: 1005551.3.1887_56.peg or 1005551.3.1888_56.peg

85. Estrone-3-glucuronide beta-glucuronidase
   estrone 3-glucosiduronic acid + H2O → Estrone cytosol + D-glucuronate + H+  (cytosol)
   Genes: 1005551.3.1887_56.peg or 1005551.3.1888_56.peg

86. Ezetimibe Glucuronide beta-glucuronidase
   Ezetimibe Glucuronide + H2O → Ezetimibe + D-glucuronate  (cytosol)
   Genes: 1005551.3.1887_56.peg or 1005551.3.1888_56.peg

87. Cytosine Deaminase (5-Fluorocytosine)
   5-Fluorocytosine + H2O + H+ → 5-Fluorouracil + Ammonium  (cytosol)
   Genes: 1005551.3.193.peg

88. Cytosine Deaminase (5-Fluorocytosine), periplasmatic
   5-Fluorocytosine + H2O + H+ → 5-Fluorouracil + Ammonium  (periplasm)

89. fluvstatin-glucuronide beta-glucuronidase
   fluvstatin-glucuronide + H2O → fluvastatin + D-glucuronate  (cytosol)
   Genes: 1005551.3.1887_56.peg or 1005551.3.1888_56.peg

90. des-isopropyl-dihydro-fluvastatin-tetranor-glucuronide beta-glucuronidase
   des-isopropyl-dihydro-fluvastatin-tetranor-glucuronide + H2O → des-isopropyl-dihydro-fluvastatin-tetranor + D-glucuronate  (cytosol)
   Genes: 1005551.3.1887_56.peg or 1005551.3.1888_56.peg

91. Galantamine Glucuronide beta-glucuronidase
   Galantamine Glucuronide + H2O → D-glucuronate + Galantamine  (cytosol)
   Genes: 1005551.3.1887_56.peg or 1005551.3.1888_56.peg

92. Gemfibrozil 1-O-Beta-Glucuronide beta-glucuronidase
   Gemfibrozil 1-O-Beta-Glucuronide + H2O → D-glucuronate + Gemfibrozil + H+  (cytosol)
   Genes: 1005551.3.1887_56.peg or 1005551.3.1888_56.peg

93. M3 Glucuronide beta-glucuronidase
   M3 Glucuronide + H2O → D-glucuronate + Gemfibrozil M3 (Benzoic Acid Metabolite) + H+  (cytosol)
   Genes: 1005551.3.1887_56.peg or 1005551.3.1888_56.peg

94. M2 Glucuronide beta-glucuronidase
   M2 Glucuronide + H2O → D-glucuronate + Gemfibrozil M2 (Benzyl Alcohol Metabolite) + H+  (cytosol)
   Genes: 1005551.3.1887_56.peg or 1005551.3.1888_56.peg

95. M1 Glucuronide beta-glucuronidase
   M1 Glucuronide + H2O → D-glucuronate + Gemfibrozil M1 (4-Ring Hydroxylated Metabolite) + H+  (cytosol)
   Genes: 1005551.3.1887_56.peg or 1005551.3.1888_56.peg

96. glucuronide-thiomethyl-acetaminophen conjugate beta-glucuronidase
   glucuronide-thiomethyl-acetaminophen conjugate + H2O → D-glucuronate + thiomethyl-conjugate-acetaminophen  (cytosol)
   Genes: 1005551.3.1887_56.peg or 1005551.3.1888_56.peg

97. H+/K+ Gastric/Non-Gastric P-ATPase And ABC ATPase, periplasmatic, EC 3.6.3.10, 3.6.3.12
   ATP [cytosol] + H2O [cytosol] + potassium [periplasm] → ADP [cytosol] + H+ [periplasm] + potassium [cytosol] + phosphate [cytosol]

98. Hesperetin 3 7-Diglucuronide beta-glucuronidase
   H2O + Hesperetin 3,7-Diglucuronide → D-glucuronate + Hesperetin 7-O-Glucuronide (Aglycone Of Hesperidin)  (cytosol)
   Genes: 1005551.3.1887_56.peg or 1005551.3.1888_56.peg

99. Hesperetin 7-O-Glucuronide (Aglycone Of Hesperidin) beta-glucuronidase
   H2O + Hesperetin 7-O-Glucuronide (Aglycone Of Hesperidin) → D-glucuronate + Hesperetin  (cytosol)
   Genes: 1005551.3.1887_56.peg or 1005551.3.1888_56.peg

100. Hesperetin 3 7-Diglucuronide beta-glucuronidase
   H2O + Hesperetin 3,7-Diglucuronide → D-glucuronate + Hesperetin 3-O-Glucuronide (Aglycone Of Hesperidin)  (cytosol)
   Genes: 1005551.3.1887_56.peg or 1005551.3.1888_56.peg

101. Hesperetin 3-O-Glucuronide (Aglycone Of Hesperidin) beta-glucuronidase
   H2O + Hesperetin 3-O-Glucuronide (Aglycone Of Hesperidin) → D-glucuronate + Hesperetin  (cytosol)
   Genes: 1005551.3.1887_56.peg or 1005551.3.1888_56.peg

102. Hesperetin 3-O-Glucuronide 7-Sulfate beta-glucuronidase
   H2O + Hesperetin 3-O-Glucuronide 7-Sulfate → D-glucuronate + H+ + Hesperetin 7-O-Sulfate  (cytosol)
   Genes: 1005551.3.1887_56.peg or 1005551.3.1888_56.peg

103. Hesperetin 7-O-Glucuronide 3-Sulfate beta-glucuronidase
   H2O + Hesperetin 7-O-Glucuronide 3-Sulfate → D-glucuronate + H+ + Hesperetin 3-O-Sulfate  (cytosol)
   Genes: 1005551.3.1887_56.peg or 1005551.3.1888_56.peg

104. ibuprofen acyl glucuronide beta-glucuronidase
   H2O + ibuprofen acyl glucuronide → D-glucuronate + H+ + ibuprofen-S  (cytosol)
   Genes: 1005551.3.1887_56.peg or 1005551.3.1888_56.peg

105. Indomethacin Glucuronide beta-glucuronidase
   H2O + Indomethacin Glucuronide → D-glucuronate + H+ + Indomethacin  (cytosol)
   Genes: 1005551.3.1887_56.peg or 1005551.3.1888_56.peg

106. Indanyl Glucuronide M1 beta-glucuronidase
   H2O + Indanyl Glucuronide M1 → D-glucuronate + H+ + Indinavir  (cytosol)
   Genes: 1005551.3.1887_56.peg or 1005551.3.1888_56.peg

107. 5-aminosalicylic acid acetylation
   Acetyl-CoA + Isoniazid ⇌ N-Acetylisoniazid + CoA  (cytosol)
   Genes: 1005551.3.1698_48.peg or 1005551.3.1699_48.peg

108. Isosorbide 5-Mononitrate 2-Beta-D-Glucuronide beta-glucuronidase
   H2O + Isosorbide 5-Mononitrate 2-Beta-D-Glucuronide → D-glucuronate + Isosorbide 5-Mononitrate  (cytosol)
   Genes: 1005551.3.1887_56.peg or 1005551.3.1888_56.peg

109. Ketoprofen Glucuronide beta-glucuronidase
   H2O + Ketoprofen Glucuronide → D-glucuronate + H+ + Ketoprofen (2-(3-Benzoylphenyl)Propionic Acid)  (cytosol)
   Genes: 1005551.3.1887_56.peg or 1005551.3.1888_56.peg

110. Losartan-N1-glucuronide beta-glucuronidase
   H2O + Losartan-N1-glucuronide → D-glucuronate + H+ + Losartan  (cytosol)
   Genes: 1005551.3.1887_56.peg or 1005551.3.1888_56.peg

111. Losartan-M4 (glucuronide derivative) beta-glucuronidase
   H2O + Losartan-M4 (glucuronide derivative) → D-glucuronate + H+ + Losartan-E3174/ losartan-M6  (cytosol)
   Genes: 1005551.3.1887_56.peg or 1005551.3.1888_56.peg

112. Losartan-N2-glucuronide / Losartan-M7 beta-glucuronidase
   H2O + Losartan-N2-glucuronide / Losartan-M7 → D-glucuronate + H+ + Losartan  (cytosol)
   Genes: 1005551.3.1887_56.peg or 1005551.3.1888_56.peg

113. Midazolam-glucuronide beta-glucuronidase
   H2O + Midazolam-Glucuronide → D-glucuronate + H+ + Midazolam  (cytosol)
   Genes: 1005551.3.1887_56.peg or 1005551.3.1888_56.peg

114. Midazolam Glucuronide beta-glucuronidase
   H2O + Midazolam Glucuronide → D-glucuronate + Midazolam  (cytosol)
   Genes: 1005551.3.1887_56.peg or 1005551.3.1888_56.peg

115. Misonidazole Glucuronide beta-glucuronidase
   H2O + Misonidazole Glucuronide → D-glucuronate + Misonidazole  (cytosol)
   Genes: 1005551.3.1887_56.peg or 1005551.3.1888_56.peg

116. Morphine 3-Glucuronide beta-glucuronidase
   H2O + Morphine 3-Glucuronide → D-glucuronate + H+ + Morphine  (cytosol)
   Genes: 1005551.3.1887_56.peg or 1005551.3.1888_56.peg

117. Morphine 6-Glucuronide beta-glucuronidase
   H2O + Morphine 6-Glucuronide → D-glucuronate + H+ + Morphine  (cytosol)
   Genes: 1005551.3.1887_56.peg or 1005551.3.1888_56.peg

118. Metronidazole Beta-D-Glucuronide beta-glucuronidase
   H2O + Metronidazole Beta-D-Glucuronide → D-glucuronate + Metronidazole  (cytosol)
   Genes: 1005551.3.1887_56.peg or 1005551.3.1888_56.peg

119. Nisoldipine (M5) Glucuronide beta-glucuronidase
   H2O + Nisoldipine (M5) Glucuronide → D-glucuronate + H+ + Nisoldipine (M5)  (cytosol)
   Genes: 1005551.3.1887_56.peg or 1005551.3.1888_56.peg

120. Norverapamil Glucuronide beta-glucuronidase
   H2O + H+ + Norverapamil Glucuronide → D-glucuronate + Norverapamil  (cytosol)
   Genes: 1005551.3.1887_56.peg or 1005551.3.1888_56.peg

121. beta-glucuronidase reaction product export Norverapamil, periplasmatic
   Norverapamil [cytosol] → Norverapamil [periplasm]

122. Nitrazepam Microbiota nitroreduction, periplasmatic
   3 H+ [periplasm] + 3 NADPH [cytosol] + Nitrazepam, Benzalin, Neozepam [periplasm] ⇌ 7-Amino Nitrozepam [periplasm] + 2 H2O [periplasm] + 3 NADP+ [cytosol]

123. N-Hydroxylated Phenacetin Glucuronide beta-glucuronidase
   N-Hydroxylated Phenacetin Glucuronide + H2O → N-Hydroxylated Phenacetin + D-glucuronate  (cytosol)
   Genes: 1005551.3.1887_56.peg or 1005551.3.1888_56.peg

124. O-Desmethylepigalantamine Glucuronide beta-glucuronidase
   H2O + O-Desmethylepigalantamine Glucuronide → D-glucuronate + O-Desmethylepigalantamine  (cytosol)
   Genes: 1005551.3.1887_56.peg or 1005551.3.1888_56.peg

125. O-Desmethylgalantamine Glucuronide beta-glucuronidase
   H2O + O-Desmethylgalantamine Glucuronide → D-glucuronate + O-Desmethylgalantamine  (cytosol)
   Genes: 1005551.3.1887_56.peg or 1005551.3.1888_56.peg

126. Etravarine Monohydroxylated Glucuronide (M7) beta-glucuronidase
   H2O + Etravarine Monohydroxylated Glucuronide (M7) → D-glucuronate + H+ + Etravarine Monohydroxylated (M1, M2, M3)  (cytosol)
   Genes: 1005551.3.1887_56.peg or 1005551.3.1888_56.peg

127. Phenobarbital O-Glucuronide beta-glucuronidase
   H2O + Phenobarbital O-Glucuronide → D-glucuronate + P-Hydroxyphenobarbital  (cytosol)
   Genes: 1005551.3.1887_56.peg or 1005551.3.1888_56.peg

128. 3-(3-Hydroxyphenyl)Propionate Glucuronide beta-glucuronidase
   H2O + 3-(3-Hydroxyphenyl)Propionate Glucuronide → D-glucuronate + p-hydroxyphenylpropionic acid  (cytosol)
   Genes: 1005551.3.1887_56.peg or 1005551.3.1888_56.peg

129. Phenacetin Glucuronide beta-glucuronidase
   H2O + Phenacetin Glucuronide → N-Hydroxylated Phenacetin + D-glucuronate  (cytosol)
   Genes: 1005551.3.1887_56.peg or 1005551.3.1888_56.peg

130. Probenecid Acyl Beta-D-Glucuronide beta-glucuronidase
   H2O + Probenecid Acyl Beta-D-Glucuronide → D-glucuronate + H+ + Probenecid  (cytosol)
   Genes: 1005551.3.1887_56.peg or 1005551.3.1888_56.peg

131. Prontosil Glucuronide beta-glucuronidase
   H2O + Prontosil Glucuronide → D-glucuronate + Prontosil  (cytosol)
   Genes: 1005551.3.1887_56.peg or 1005551.3.1888_56.peg

132. Propranolol Glucuronide beta-glucuronidase
   H2O + Propranolol Glucuronide → D-glucuronate + Propranolol  (cytosol)
   Genes: 1005551.3.1887_56.peg or 1005551.3.1888_56.peg

133. Paroxetine Mii Glucuronide beta-glucuronidase
   H2O + Paroxetine Mii Glucuronide → D-glucuronate + H+ + Paroxetine Mii  (cytosol)
   Genes: 1005551.3.1887_56.peg or 1005551.3.1888_56.peg

134. Paroxetine Mi Glucuronide beta-glucuronidase
   H2O + Paroxetine Mi Glucuronide → D-glucuronate + H+ + Paroxetine Mi  (cytosol)
   Genes: 1005551.3.1887_56.peg or 1005551.3.1888_56.peg

135. pitavastatin-glucuronide beta-glucuronidase
   2 H2O + pitavastatin-glucuronide → 2 D-glucuronate + 2 H+ + pitavastatin  (cytosol)
   Genes: 1005551.3.1887_56.peg or 1005551.3.1888_56.peg

136. pravastatin glucuronide beta-glucuronidase
   H2O + pravastatin glucuronide → D-glucuronate + pravastatin  (cytosol)
   Genes: 1005551.3.1887_56.peg or 1005551.3.1888_56.peg

137. Lactam N-Glucuronide Of R406 beta-glucuronidase
   H2O + Lactam N-Glucuronide Of R406 → D-glucuronate + H+ + R406  (cytosol)
   Genes: 1005551.3.1887_56.peg or 1005551.3.1888_56.peg

138. Glucuronide R529 beta-glucuronidase
   H2O + Glucuronide R529 → D-glucuronate + H+ + R529  (cytosol)
   Genes: 1005551.3.1887_56.peg or 1005551.3.1888_56.peg

139. Regorafenib-glucuronide beta-glucuronidase
   H2O + regorafenib-N-ß-glucuronide → D-glucuronate + H+ + Regorafenib  (cytosol)
   Genes: 1005551.3.1887_56.peg or 1005551.3.1888_56.peg

140. Repaglinide Acyl-Beta-D-Glucuronide beta-glucuronidase
   H2O + Repaglinide Acyl-Beta-D-Glucuronide → D-glucuronate + H+ + Repaglinide  (cytosol)
   Genes: 1005551.3.1887_56.peg or 1005551.3.1888_56.peg

141. SKF 104557 Carbamyl Glucuronide beta-glucuronidase
   H2O + SKF 104557 Carbamyl Glucuronide → CO2 + D-glucuronate + H+ + SKF 104557 (N-Despropyl Ropinirole)  (cytosol)
   Genes: 1005551.3.1887_56.peg or 1005551.3.1888_56.peg

142. SKF 96990 Glucuronide beta-glucuronidase
   H2O + SKF 96990 Glucuronide → D-glucuronate + SKF 96990  (cytosol)
   Genes: 1005551.3.1887_56.peg or 1005551.3.1888_56.peg

143. SKF 89124 Glucuronide beta-glucuronidase
   H2O + SKF 89124 Glucuronide → D-glucuronate + Hydroxy Ropinirole  (cytosol)
   Genes: 1005551.3.1887_56.peg or 1005551.3.1888_56.peg

144. rosuvastatin-glucuronide beta-glucuronidase
   2 H2O + rosuvastatin-glucuronide → 2 D-glucuronate + 2 H+ + rosuvastatin  (cytosol)
   Genes: 1005551.3.1887_56.peg or 1005551.3.1888_56.peg

145. R-6-Hydroxywarfarin Glucuronate beta-glucuronidase
   R-6-Hydroxywarfarin Glucuronate + H2O → R-6-Hydroxywarfarin + D-glucuronate + 2 H+  (cytosol)
   Genes: 1005551.3.1887_56.peg or 1005551.3.1888_56.peg

146. R-7-Hydroxy Warfarin Glucuronate beta-glucuronidase
   R-7-Hydroxy Warfarin Glucuronate + H2O → R-7-Hydroxywarfarin + D-glucuronate + 2 H+  (cytosol)
   Genes: 1005551.3.1887_56.peg or 1005551.3.1888_56.peg

147. R-8-Hydroxywarfarin Glucuronate beta-glucuronidase
   R-8-Hydroxywarfarin Glucuronate + H2O → R-8-Hydroxywarfarin + D-glucuronate + 2 H+  (cytosol)
   Genes: 1005551.3.1887_56.peg or 1005551.3.1888_56.peg

148. SCH 488128 beta-glucuronidase
   H2O + SCH 488128 → Ezetimibe + D-glucuronate  (cytosol)
   Genes: 1005551.3.1887_56.peg or 1005551.3.1888_56.peg

149. SCH 57871 Glucuronide beta-glucuronidase
   H2O + SCH 57871 Glucuronide → D-glucuronate + SCH 57871  (cytosol)
   Genes: 1005551.3.1887_56.peg or 1005551.3.1888_56.peg

150. Selenate reductase (2-demethylmenaquinone), periplasmatic
   2-Demethylmenaquinol 8 [cytosol] + selenate [periplasm] → 2-Demethylmenaquinone 8 [cytosol] + H2O [periplasm] + selenite [periplasm]

151. Selenate reductase (Menaquinol), periplasmatic
   Menaquinol 8 [cytosol] + selenate [periplasm] → H2O [periplasm] + Menaquinone 8 [cytosol] + selenite [periplasm]

152. Nw 1689 Acyl Glucuronide beta-glucuronidase
   H2O + Nw 1689 Acyl Glucuronide → D-glucuronate + H+ + Nw 1689 (N-Dealkylated Safinamide)  (cytosol)
   Genes: 1005551.3.1887_56.peg or 1005551.3.1888_56.peg

153. Sulfathiazole Glucuronide beta-glucuronidase
   H2O + Sulfathiazole Glucuronide → D-glucuronate + Sulfathiazole  (cytosol)
   Genes: 1005551.3.1887_56.peg or 1005551.3.1888_56.peg

154. simvastatin-acyl-glucuronide beta-glucuronidase
   H2O + simvastatin-acyl-glucuronide → D-glucuronate + H+ + simvastatin dihydroxy acid form  (cytosol)
   Genes: 1005551.3.1887_56.peg or 1005551.3.1888_56.peg

155. 2-Sulfamoylacetylphenol Glucuronide beta-glucuronidase
   H2O + 2-Sulfamoylacetylphenol Glucuronide → D-glucuronate + H+ + 2-Sulfamoylacetylphenol  (cytosol)
   Genes: 1005551.3.1887_56.peg or 1005551.3.1888_56.peg

156. SN38 glucuronide beta-glucuronidase
   H2O + SN38 glucuronide → D-glucuronate + H+ + SN-38  (cytosol)
   Genes: 1005551.3.1887_56.peg or 1005551.3.1888_56.peg

157. Sulfinpyrazone Glucuronide beta-glucuronidase
   H2O + Sulfinpyrazone Glucuronide → D-glucuronate + Sulfinpyrazone  (cytosol)
   Genes: 1005551.3.1887_56.peg or 1005551.3.1888_56.peg

158. Sulfinpyrazone Sulfone Glucuronide beta-glucuronidase
   H2O + Sulfinpyrazone Sulfone Glucuronide → D-glucuronate + Sulfinpyrazone Sulfone  (cytosol)
   Genes: 1005551.3.1887_56.peg or 1005551.3.1888_56.peg

159. Sitagliptin M3 (Ether Glucuronide Conjugate Of A Hydroxylated Derivative) beta-glucuronidase
   H2O + Sitagliptin M3 (Ether Glucuronide Conjugate Of A Hydroxylated Derivative) → D-glucuronate + Sitagliptin  (cytosol)
   Genes: 1005551.3.1887_56.peg or 1005551.3.1888_56.peg

160. Sitagliptin M4 (N-Carbomyl Glucuronide Conjugate) beta-glucuronidase
   H2O + H+ + Sitagliptin M4 (N-Carbomyl Glucuronide Conjugate) → CO2 + D-glucuronate + Sitagliptin  (cytosol)
   Genes: 1005551.3.1887_56.peg or 1005551.3.1888_56.peg

161. S-4-Hydroxywarfarin Glucuronate beta-glucuronidase
   S-4-Hydroxywarfarin Glucuronate + H2O → S-4-Hydroxywarfarin + D-glucuronate + 2 H+  (cytosol)
   Genes: 1005551.3.1887_56.peg or 1005551.3.1888_56.peg

162. S-6-Hydroxywarfarin Glucuronate beta-glucuronidase
   S-6-Hydroxywarfarin Glucuronate + H2O → S-6-Hydroxywarfarin + D-glucuronate + 2 H+  (cytosol)
   Genes: 1005551.3.1887_56.peg or 1005551.3.1888_56.peg

163. N-(2-Methyl-3-Chlorophenyl)-Anthranilic Acid beta-glucuronidase
   H2O + N-(2-Methyl-3-Chlorophenyl)-Anthranilic Acid → D-glucuronate + H+ + Tolfenamic Acid  (cytosol)
   Genes: 1005551.3.1887_56.peg or 1005551.3.1888_56.peg

164. Troglitazone Glucuronide beta-glucuronidase
   H2O + Troglitazone Glucuronide → D-glucuronate + Troglitazone  (cytosol)
   Genes: 1005551.3.1887_56.peg or 1005551.3.1888_56.peg

165. NAD(P) transhydrogenase, periplasmatic, EC 1.6.1.1
   2 H+ [periplasm] + NADH [cytosol] + NADP+ [cytosol] → 2 H+ [cytosol] + NAD+ [cytosol] + NADPH [cytosol]

166. N-(2-Hydroxymethyl-3-Chlorophenyl)-Anthranilic Acid beta-glucuronidase
   H2O + N-(2-Hydroxymethyl-3-Chlorophenyl)-Anthranilic Acid → D-glucuronate + H+ + Tolfenamic Acid 2  (cytosol)
   Genes: 1005551.3.1887_56.peg or 1005551.3.1888_56.peg

167. N-(2-Hydroxymethyl-3-Chloro-4-Hydroxyphenyl)-Anthranilic Acid beta-glucuronidase
   H2O + N-(2-Hydroxymethyl-3-Chloro-4-Hydroxyphenyl)-Anthranilic Acid → D-glucuronate + H+ + Tolfenamic Acid 2A  (cytosol)
   Genes: 1005551.3.1887_56.peg or 1005551.3.1888_56.peg

168. N-(2-Formyl-3-Chlorophenyl) Anthranilic Acid beta-glucuronidase
   H2O + N-(2-Formyl-3-Chlorophenyl) Anthranilic Acid → D-glucuronate + H+ + Tolfenamic Acid 3  (cytosol)
   Genes: 1005551.3.1887_56.peg or 1005551.3.1888_56.peg

169. Tolfenamic Acid M4A beta-glucuronidase
   H2O + Tolfenamic Acid M4A → D-glucuronate + H+ + Tolfenamic Acid 1A  (cytosol)
   Genes: 1005551.3.1887_56.peg or 1005551.3.1888_56.peg

170. N-(2-Methyl-3- Chloro-4-Hydroxyphenyl)-Anthranilic Acid beta-glucuronidase
   H2O + N-(2-Methyl-3- Chloro-4-Hydroxyphenyl)-Anthranilic Acid → D-glucuronate + H+ + Tolfenamic Acid 1A  (cytosol)
   Genes: 1005551.3.1887_56.peg or 1005551.3.1888_56.peg

171. Tolfenamic Acid M5A beta-glucuronidase
   H2O + Tolfenamic Acid M5A → D-glucuronate + Tolfenamic Acid 1B  (cytosol)
   Genes: 1005551.3.1887_56.peg or 1005551.3.1888_56.peg

172. Tolfenamic Acid M5B beta-glucuronidase
   H2O + Tolfenamic Acid M5B → D-glucuronate + N-(2-Methyl-3-Chloro-5-Hydroxyphenyl)-Anthranilic Acid  (cytosol)
   Genes: 1005551.3.1887_56.peg or 1005551.3.1888_56.peg

173. N-(2-Methyl-3-Chloro-5-Hydroxyphenyl)-Anthranilic Acid beta-glucuronidase
   H2O + N-(2-Methyl-3-Chloro-5-Hydroxyphenyl)-Anthranilic Acid → D-glucuronate + H+ + Tolfenamic Acid 1B  (cytosol)
   Genes: 1005551.3.1887_56.peg or 1005551.3.1888_56.peg

174. N-(2-Carboxy-3-Chlorophenyl)-Anthranilic Acid beta-glucuronidase
   H2O + N-(2-Carboxy-3-Chlorophenyl)-Anthranilic Acid → D-glucuronate + H+ + Tolfenamic Acid 4  (cytosol)
   Genes: 1005551.3.1887_56.peg or 1005551.3.1888_56.peg

175. N-(2-Methyl-3-Chloro-4-Metoxyphenyl)-Anthranilic Acid beta-glucuronidase
   H2O + N-(2-Methyl-3-Chloro-4-Metoxyphenyl)-Anthranilic Acid → D-glucuronate + H+ + Tolfenamic Acid 1X  (cytosol)
   Genes: 1005551.3.1887_56.peg or 1005551.3.1888_56.peg

176. Telmisartan Glucuronide beta-glucuronidase
   H2O + Telmisartan Glucuronide → D-glucuronate + H+ + Telmisartan  (cytosol)
   Genes: 1005551.3.1887_56.peg or 1005551.3.1888_56.peg

177. Tolcapone N-Acetyl Amino Glucuronide beta-glucuronidase
   H2O + Tolcapone N-Acetyl Amino Glucuronide → D-glucuronate + Tolcapone N-Acetyl Amino Metabolite  (cytosol)
   Genes: 1005551.3.1887_56.peg or 1005551.3.1888_56.peg

178. Tolcapone Amine Glucuronide beta-glucuronidase
   H2O + Tolcapone Amine Glucuronide → D-glucuronate + Tolcapone Amine Derivative  (cytosol)
   Genes: 1005551.3.1887_56.peg or 1005551.3.1888_56.peg

179. Tolcapone 3-Beta-D-Glucuronide beta-glucuronidase
   H2O + Tolcapone 3-Beta-D-Glucuronide → D-glucuronate + Tolcapone  (cytosol)
   Genes: 1005551.3.1887_56.peg or 1005551.3.1888_56.peg

180. Tempol 1-O-Glucuronide And 4-O-Glucoside beta-glucuronidase
   H2O + Tempol 1-O-Glucuronide And 4-O-Glucoside → D-glucuronate + H+ + Tempol 4-O-Glucoside  (cytosol)
   Genes: 1005551.3.1887_56.peg or 1005551.3.1888_56.peg

181. Tempol 4-O-Glucuronide beta-glucuronidase
   H2O + Tempol 4-O-Glucuronide → D-glucuronate + H+ + Tempol Hydroxylamine  (cytosol)
   Genes: 1005551.3.1887_56.peg or 1005551.3.1888_56.peg

182. thiomethyl-sulphoxide-acetaminophen-glucuronide beta-glucuronidase
   H2O + thiomethyl-sulphoxide-acetaminophen-glucuronide → D-glucuronate + thiomethyl-sulphoxide-conjugate-acetaminophen  (cytosol)
   Genes: 1005551.3.1887_56.peg or 1005551.3.1888_56.peg

183. Eltrombopag M3 (Glucuronide Conjugate) beta-glucuronidase
   2 S-Adenosyl-L-homocysteine + Eltrombopag M3 (Glucuronide Conjugate) + 4 H+ + 2 NADH → 2 S-Adenosyl-L-methionine + D-glucuronate + 2 NAD+ + Sb-611855 (Intermediate Of M3)  (cytosol)
   Genes: 1005551.3.1887_56.peg or 1005551.3.1888_56.peg

184. glucuronide-conjugate of 3-methoxy-acetaminophen beta-glucuronidase
   S-Adenosyl-L-methionine + glucuronide-conjugate of 3-methoxy-acetaminophen + H2O → 3-methoxy-acetaminophen + S-Adenosyl-L-homocysteine + D-glucuronate + H+  (cytosol)
   Genes: 1005551.3.1887_56.peg or 1005551.3.1888_56.peg

Genes: 1005551.3.1887_56.peg, 1005551.3.1888_56.peg, 1005551.3.1698_48.peg, 1005551.3.1699_48.peg, 1005551.3.193.peg

Subsystem: Drug metabolism